Microbial metabolism in diverse environments - Bacillus subtilis subsp. subtilis 168 (part 2 of 2)
KEGG pathway bsu01120
Organism: Bacillus subtilis subsp. subtilis 168 (Prokaryotes > Bacteria > Bacilli > Bacillus)

## Further reactions
2-Oxoglutarate <=> Succinyl-CoA. 2-Oxoglutarate + CoA + NAD+ <=> Succinyl-CoA + CO2 + NADH + H+ (R08549, EC 1.2.1.105). Catalysed by 2-oxoglutarate dehydrogenase E1 component: sucA (BSU19370); dihydrolipoyl dehydrogenase: acoL, pdhD, lpdV; 2-oxoglutarate dehydrogenase E2 component (dihydrolipoamide succinyltransferase): odhB (BSU19360).
4-Aminobutanoate <=> Succinate semialdehyde. 4-Aminobutanoate + 2-Oxoglutarate <=> Succinate semialdehyde + L-Glutamate (R01648, EC 2.6.1.19). Catalysed by 4-aminobutyrate aminotransferase / (S)-3-amino-2-methylpropionate transaminase / 5-aminovalerate transaminase: gabT.
L-Glutamyl-tRNA(Glu) <=> (S)-4-Amino-5-oxopentanoate. L-Glutamyl-tRNA(Glu) + NADPH + H+ <=> (S)-4-Amino-5-oxopentanoate + tRNA(Glu) + NADP+ (R04109, EC 1.2.1.70). Catalysed by glutamyl-tRNA reductase: hemA (BSU28170).
(S)-4-Amino-5-oxopentanoate <=> 5-Aminolevulinate. 5-Aminolevulinate <=> (S)-4-Amino-5-oxopentanoate (R02272, EC 5.4.3.8). Catalysed by glutamate-1-semialdehyde 2,1-aminomutase: gsaB (BSU08710), hemL (BSU28120).
5-Aminolevulinate <=> Porphobilinogen. 2 5-Aminolevulinate <=> Porphobilinogen + 2 H2O (R00036, EC 4.2.1.24). Catalysed by porphobilinogen synthase: hemB (BSU28130).
Porphobilinogen <=> Hydroxymethylbilane. 4 Porphobilinogen + H2O <=> Hydroxymethylbilane + 4 Ammonia (R00084, EC 2.5.1.61). Catalysed by hydroxymethylbilane synthase: hemC (BSU28150).
Hydroxymethylbilane <=> Uroporphyrinogen III. Hydroxymethylbilane <=> Uroporphyrinogen III + H2O (R03165, EC 4.2.1.75). Catalysed by uroporphyrinogen-III synthase: hemD (BSU12230), hemD (BSU28140); uroporphyrinogen III methyltransferase / synthase: nasF (BSU03280).
Uroporphyrinogen III <=> Precorrin 2. 2 S-Adenosyl-L-methionine + Uroporphyrinogen III <=> 2 S-Adenosyl-L-homocysteine + Precorrin 2 (R03194, EC 2.1.1.107). Catalysed by uroporphyrin-III C-methyltransferase: sumT (BSU15610); uroporphyrinogen III methyltransferase / synthase: nasF.
3-Phospho-D-glycerate <=> 3-Phosphonooxypyruvate. 3-Phospho-D-glycerate + NAD+ <=> 3-Phosphonooxypyruvate + NADH + H+ (R01513, EC 1.1.1.95). Catalysed by D-3-phosphoglycerate dehydrogenase / 2-oxoglutarate reductase: yoaD (BSU18560), serA (BSU23070).
Glycerone phosphate <=> Methylglyoxal. Glycerone phosphate <=> Methylglyoxal + Orthophosphate (R01016, EC 4.2.3.3). Catalysed by methylglyoxal synthase: mgsA (BSU22480).
D-Ribose 5-phosphate <=> 5-Phospho-alpha-D-ribose 1-diphosphate. ATP + D-Ribose 5-phosphate <=> AMP + 5-Phospho-alpha-D-ribose 1-diphosphate (R01049, EC 2.7.6.1). Catalysed by ribose-phosphate pyrophosphokinase: prs (BSU00510).
D-Lysine <=> 6-Amino-2-oxohexanoate. D-Lysine + 2-Oxo acid <=> 6-Amino-2-oxohexanoate + D-Amino acid (R02851, EC 2.6.1.21). Catalysed by D-alanine transaminase: dat (BSU09670).
L-Serine <=> O-Acetyl-L-serine. L-Serine + Acetyl-CoA <=> O-Acetyl-L-serine + CoA (R00586, EC 2.3.1.30). Catalysed by serine O-acetyltransferase: cysE (BSU00930).
Hydrogen sulfide + O-Acetyl-L-serine <=> Acetate + L-Cysteine. O-Acetyl-L-serine + Hydrogen sulfide <=> L-Cysteine + Acetate (R00897, EC 2.5.1.47). Catalysed by cysteine synthase: cysK (BSU00730), ytkP (BSU29970).
L-Serine <=> 5,10-Methylenetetrahydromethanopterin. L-Serine + 5,6,7,8-Tetrahydromethanopterin <=> 5,10-Methylenetetrahydromethanopterin + Glycine + H2O (R09099, EC 2.1.2.1). Catalysed by glycine hydroxymethyltransferase: glyA.
2-Phospho-D-glycerate <=> 3-Phospho-D-glycerate (R01518, EC 5.4.2.12). Catalysed by 2,3-bisphosphoglycerate-independent phosphoglycerate mutase: pgm (BSU33910).
alpha-D-Glucose 6-phosphate <=> beta-D-Fructose 6-phosphate (R02740, EC 5.3.1.9). Catalysed by glucose-6-phosphate isomerase: pgi.
4-Hydroxybenzoate <=> Phenol. 4-Hydroxybenzoate <=> Phenol + CO2 (R01238, EC 4.1.1.61). Catalysed by vanillate/4-hydroxybenzoate decarboxylase subunit C: ubiD (BSU03640); flavin prenyltransferase: yclB (BSU03630); vanillate/4-hydroxybenzoate decarboxylase subunit D: bsdD (BSU03651).
Formate <=> CO2. Formate + NAD+ <=> H+ + CO2 + NADH (R00519, EC 1.17.1.9). Catalysed by formate dehydrogenase major subunit: yjgC (BSU12160), yrhE (BSU27220).
2,3-Dihydroxytoluene <=> 2-Hydroxy-6-keto-2,4-heptadienoate. 2,3-Dihydroxytoluene + Oxygen <=> 2-Hydroxy-6-keto-2,4-heptadienoate (R04089, EC 1.13.11.2). Catalysed by catechol 2,3-dioxygenase: catE.
Formaldehyde <=> Formate. Formaldehyde + NAD+ + H2O <=> Formate + NADH + H+ (R00604, EC 1.2.1.46). Catalysed by glutathione-independent formaldehyde dehydrogenase: yycR (BSU40250).
S-(Hydroxymethyl)glutathione <=> S-Formylglutathione. S-(Hydroxymethyl)glutathione + NAD+ <=> S-Formylglutathione + NADH + H+ (R06983, EC 1.1.1.284). Catalysed by S-(hydroxymethyl)glutathione dehydrogenase / alcohol dehydrogenase: adhB (BSU26970).
D-Gluconic acid <=> 6-Phospho-D-gluconate. ATP + D-Gluconic acid <=> ADP + 6-Phospho-D-gluconate (R01737, EC 2.7.1.12). Catalysed by gluconokinase: gntK (BSU40060).
D-Gluconic acid <=> 2-Keto-D-gluconic acid. D-Gluconic acid + NADP+ <=> 2-Keto-D-gluconic acid + NADPH + H+ (R01739, EC 1.1.1.215). Catalysed by glyoxylate/hydroxypyruvate/2-ketogluconate reductase: yvcT.
2-Dehydro-3-deoxy-D-gluconate <=> (4S)-4,6-Dihydroxy-2,5-dioxohexanoate. 2-Dehydro-3-deoxy-D-gluconate + NAD+ <=> (4S)-4,6-Dihydroxy-2,5-dioxohexanoate + NADH + H+ (R01542, EC 1.1.1.127). Catalysed by 2-dehydro-3-deoxy-D-gluconate 5-dehydrogenase: kduD (BSU22140).
L-Aspartate 4-semialdehyde <=> (2S,4S)-4-Hydroxy-2,3,4,5-tetrahydrodipicolinate. L-Aspartate 4-semialdehyde + Pyruvate <=> (2S,4S)-4-Hydroxy-2,3,4,5-tetrahydrodipicolinate + H2O (R10147, EC 4.3.3.7). Catalysed by 4-hydroxy-tetrahydrodipicolinate synthase: dapA (BSU16770).
3-Hydroxypimeloyl-CoA <=> 3-Oxopimeloyl-CoA. 3-Hydroxypimeloyl-CoA + NAD+ <=> 3-Oxopimeloyl-CoA + NADH + H+ (R05305, EC 1.1.1.35). Catalysed by 3-hydroxyacyl-CoA dehydrogenase: fadN.
3-Oxopimeloyl-CoA <=> Glutaryl-CoA. 3-Oxopimeloyl-CoA + CoA <=> Glutaryl-CoA + Acetyl-CoA (R05586, EC 2.3.1.16). Catalysed by acetyl-CoA acyltransferase: yusK.
Xanthine <=> Urate. Xanthine + NAD+ + H2O <=> Urate + NADH + H+ (R02103, EC 1.17.1.4). Catalysed by xanthine dehydrogenase molybdenum-binding subunit: pucD (BSU32480); xanthine dehydrogenase FAD-binding subunit: pucC (BSU32490); xanthine dehydrogenase iron-sulfur-binding subunit: pucE (BSU32470).
Urate <=> 5-Hydroxyisourate. Urate + Oxygen + H2O <=> 5-Hydroxyisourate + Hydrogen peroxide (R02106, EC 1.7.3.3). Catalysed by urate oxidase / 2-oxo-4-hydroxy-4-carboxy-5-ureidoimidazoline decarboxylase: pucL (BSU32450).
5-Hydroxyisourate <=> 5-Hydroxy-2-oxo-4-ureido-2,5-dihydro-1H-imidazole-5-carboxylate. 5-Hydroxyisourate + H2O <=> 5-Hydroxy-2-oxo-4-ureido-2,5-dihydro-1H-imidazole-5-carboxylate (R06601, EC 3.5.2.17). Catalysed by 5-hydroxyisourate hydrolase: pucM (BSU32460).
5-Hydroxy-2-oxo-4-ureido-2,5-dihydro-1H-imidazole-5-carboxylate <=> (S)-Allantoin. 5-Hydroxy-2-oxo-4-ureido-2,5-dihydro-1H-imidazole-5-carboxylate <=> (S)-Allantoin + CO2 (R06604, EC 4.1.1.97). Catalysed by urate oxidase / 2-oxo-4-hydroxy-4-carboxy-5-ureidoimidazoline decarboxylase: pucL.
(S)-Allantoin <=> Allantoate. (S)-Allantoin + H2O <=> Allantoate (R02425, EC 3.5.2.5). Catalysed by allantoinase: pucH (BSU32410).
Urea <=> HCO3- + Ammonia. Urea + 2 H2O <=> HCO3- + 2 Ammonia (R13420, EC 3.5.1.5). Catalysed by urease subunit alpha: ureC (BSU36640); urease subunit beta: ureB (BSU36650); urease subunit gamma: ureA (BSU36660).
Ammonia <=> L-Glutamine. ATP + L-Glutamate + Ammonia <=> ADP + Orthophosphate + L-Glutamine (R00253, EC 6.3.1.2). Catalysed by glutamine synthetase: glnA (BSU17460).
Allantoate <=> (S)-Ureidoglycine. Allantoate + H2O <=> (S)-Ureidoglycine + Ammonia + CO2 (R02423, EC 3.5.3.9). Catalysed by allantoate deiminase: yurH (BSU32530).
1,3,7-Trimethyluric acid <=> 3,6,8-Trimethylallantoin. 1,3,7-Trimethyluric acid + Oxygen + 2 H2O <=> 3,6,8-Trimethylallantoin + CO2 + Hydrogen peroxide (R07981, EC 1.7.3.3). Catalysed by urate oxidase / 2-oxo-4-hydroxy-4-carboxy-5-ureidoimidazoline decarboxylase: pucL.
3'-Phosphoadenylyl sulfate <=> Adenylyl sulfate. 3'-Phosphoadenylyl sulfate + H2O <=> Adenylyl sulfate + Orthophosphate (R00508, EC 3.1.3.7). Catalysed by bifunctional oligoribonuclease and PAP phosphatase NrnA: nrnA (BSU29250).
O-Succinyl-L-homoserine + Hydrogen sulfide <=> L-Homocysteine + Succinate (R01288, EC 2.5.1.48). Catalysed by cystathionine gamma-synthase: yjcI (BSU11870).
D-Glucose 1-phosphate <=> UDP-glucose. UTP + D-Glucose 1-phosphate <=> Diphosphate + UDP-glucose (R00289, EC 2.7.7.9). Catalysed by UTP--glucose-1-phosphate uridylyltransferase: yngB (BSU18180), ytdA (BSU30850), gtaB (BSU35670).
UDP-glucose <=> UDP-glucuronate. UDP-glucose + H2O + 2 NAD+ <=> UDP-glucuronate + 2 NADH + 2 H+ (R00286, EC 1.1.1.22). Catalysed by UDPglucose 6-dehydrogenase: ytcA (BSU30860), tuaD (BSU35580), ywqF (BSU36230).
Ethanol <=> Acetaldehyde. Ethanol + NADP+ <=> Acetaldehyde + NADPH + H+ (R00746, EC 1.1.1.2). Catalysed by alcohol dehydrogenase (NADP+): adhA (BSU27010).
Ethanol <=> Acetaldehyde. Ethanol + NAD+ <=> Acetaldehyde + NADH + H+ (R00754, EC 1.1.1.1). Catalysed by S-(hydroxymethyl)glutathione dehydrogenase / alcohol dehydrogenase: adhB.
D-Fructose 1-phosphate <=> Glycerone phosphate. D-Fructose 1-phosphate <=> Glycerone phosphate + D-Glyceraldehyde (R02568, EC 4.1.2.13). Catalysed by fructose-bisphosphate aldolase, class II: fbaA.
alpha-D-Glucose <=> beta-D-Glucose (R01602, EC 5.1.3.3). Catalysed by aldose 1-epimerase: yoxA (BSU18360).
beta-D-Glucose <=> D-Glucono-1,5-lactone. beta-D-Glucose + NAD+ <=> D-Glucono-1,5-lactone + NADH + H+ (R01520, EC 1.1.1.47). Catalysed by glucose 1-dehydrogenase: ycdF (BSU02830), gdh (BSU03930).
beta-D-Glucose <=> D-Glucono-1,5-lactone. beta-D-Glucose + NADP+ <=> D-Glucono-1,5-lactone + NADPH + H+ (R01521, EC 1.1.1.47). Catalysed by glucose 1-dehydrogenase: ycdF, gdh.
beta-D-Glucose <=> beta-D-Glucose 6-phosphate. ATP + beta-D-Glucose <=> ADP + beta-D-Glucose 6-phosphate (R01600, EC 2.7.1.2). Catalysed by glucokinase: glcK (BSU24850).
alpha-D-Glucose <=> alpha-D-Glucose 6-phosphate. ATP + alpha-D-Glucose <=> ADP + alpha-D-Glucose 6-phosphate (R01786, EC 2.7.1.2). Catalysed by glucokinase: glcK.
D-Glucose 1-phosphate <=> alpha-D-Glucose 6-phosphate (R00959, EC 5.4.2.2). Catalysed by phosphoglucomutase: pgcA (BSU09310).
Butanoyl-CoA <=> Crotonoyl-CoA. Butanoyl-CoA + FAD <=> FADH2 + Crotonoyl-CoA (R01175, EC 1.3.8.1). Catalysed by butyryl-CoA dehydrogenase: acdA (BSU37170).
myo-Inositol <=> 2,4,6/3,5-Pentahydroxycyclohexanone. myo-Inositol + NAD+ <=> 2,4,6/3,5-Pentahydroxycyclohexanone + NADH + H+ (R01183, EC 1.1.1.18). Catalysed by myo-inositol 2-dehydrogenase / D-chiro-inositol 1-dehydrogenase: yrbE (BSU27770), iolG (BSU39700).
2,4,6/3,5-Pentahydroxycyclohexanone <=> 3D-3,5/4-Trihydroxycyclohexane-1,2-dione. 2,4,6/3,5-Pentahydroxycyclohexanone <=> 3D-3,5/4-Trihydroxycyclohexane-1,2-dione + H2O (R02782, EC 4.2.1.44). Catalysed by inosose dehydratase: iolE (BSU39720).
3D-3,5/4-Trihydroxycyclohexane-1,2-dione <=> 5-Deoxy-D-glucuronate. 3D-3,5/4-Trihydroxycyclohexane-1,2-dione + H2O <=> 5-Deoxy-D-glucuronate (R08603, EC 3.7.1.22). Catalysed by 3D-(3,5/4)-trihydroxycyclohexane-1,2-dione acylhydrolase (decyclizing): iolD (BSU39730).
5-Deoxy-D-glucuronate <=> 2-Deoxy-5-keto-D-gluconic acid (R08503, EC 5.3.1.30). Catalysed by 5-deoxy-glucuronate isomerase: iolB (BSU39750).
2-Deoxy-5-keto-D-gluconic acid <=> 2-Deoxy-5-keto-D-gluconic acid 6-phosphate. 2-Deoxy-5-keto-D-gluconic acid + ATP <=> 2-Deoxy-5-keto-D-gluconic acid 6-phosphate + ADP (R05661, EC 2.7.1.92). Catalysed by 5-dehydro-2-deoxygluconokinase: iolC (BSU39740).
2-Deoxy-5-keto-D-gluconic acid 6-phosphate <=> Glycerone phosphate. 2-Deoxy-5-keto-D-gluconic acid 6-phosphate <=> 3-Oxopropanoate + Glycerone phosphate (R05378, EC 4.1.2.29). Catalysed by 6-phospho-5-dehydro-2-deoxy-D-gluconate aldolase: iolJ (BSU39670).
Benzoyl phosphate <=> Benzoate. Benzoyl phosphate + H2O <=> Benzoate + Orthophosphate (R01421, EC 3.6.1.7). Catalysed by acylphosphatase: yflL (BSU07640).
D-Glucuronate <=> D-Fructuronate (R01482, EC 5.3.1.12). Catalysed by glucuronate isomerase: uxaC.
L-Homoserine <=> O-Phospho-L-homoserine. ATP + L-Homoserine <=> ADP + O-Phospho-L-homoserine (R01771, EC 2.7.1.39). Catalysed by homoserine kinase: thrB (BSU32240).
O-Phospho-L-homoserine <=> L-Threonine. O-Phospho-L-homoserine + H2O <=> L-Threonine + Orthophosphate (R01466, EC 4.2.3.1). Catalysed by threonine synthase: thrC (BSU32250).
L-Homoserine <=> L-Aspartate 4-semialdehyde. L-Homoserine + NAD+ <=> L-Aspartate 4-semialdehyde + NADH + H+ (R01773, EC 1.1.1.3). Catalysed by homoserine dehydrogenase: hom (BSU32260).
L-Homoserine <=> L-Aspartate 4-semialdehyde. L-Homoserine + NADP+ <=> L-Aspartate 4-semialdehyde + NADPH + H+ (R01775, EC 1.1.1.3). Catalysed by homoserine dehydrogenase: hom.
L-Homoserine <=> O-Succinyl-L-homoserine. Succinyl-CoA + L-Homoserine <=> CoA + O-Succinyl-L-homoserine (R01777, EC 2.3.1.46). Catalysed by homoserine O-succinyltransferase/O-acetyltransferase: metA (BSU21910).
Digalacturonate <=> D-Galacturonate. Digalacturonate + H2O <=> 2 D-Galacturonate (R07413, EC 3.2.1.67). Catalysed by galacturan 1,4-alpha-galacturonidase: lplD (BSU07130).
Pectate <=> 4-(4-Deoxy-alpha-D-gluc-4-enuronosyl)-D-galacturonate. Pectate <=> 4-(4-Deoxy-alpha-D-gluc-4-enuronosyl)-D-galacturonate + Pectate (R02361, EC 4.2.2.2). Catalysed by pectate lyase: pel (BSU07560); pectate lyase C: pelC (BSU34950).
L-Rhamnose <=> L-Rhamnulose (R02437, EC 5.3.1.14). Catalysed by L-rhamnose isomerase: yulE (BSU31180).
L-Rhamnulose <=> L-Rhamnulose 1-phosphate. ATP + L-Rhamnulose <=> ADP + L-Rhamnulose 1-phosphate (R03014, EC 2.7.1.5). Catalysed by rhamnulokinase: yulC (BSU31200).
(S)-Lactate <=> Pyruvate. (S)-Lactate + NAD+ <=> Pyruvate + NADH + H+ (R00703, EC 1.1.1.27). Catalysed by L-lactate dehydrogenase: ldh (BSU03050).
4-Hydroxyphenylacetate <=> 3,4-Dihydroxyphenylacetate. 4-Hydroxyphenylacetate + Oxygen + NADH + H+ <=> 3,4-Dihydroxyphenylacetate + NAD+ + H2O (R02698, EC 1.14.14.9). Catalysed by 4-hydroxyphenylacetate 3-monooxygenase: yoaI (BSU18620).
N-Succinyl-LL-2,6-diaminoheptanedioate <=> LL-2,6-Diaminoheptanedioate. N-Succinyl-LL-2,6-diaminoheptanedioate + H2O <=> Succinate + LL-2,6-Diaminoheptanedioate (R02734, EC 3.5.1.18). Catalysed by succinyl-diaminopimelate desuccinylase: ytjP (BSU29980).
LL-2,6-Diaminoheptanedioate <=> meso-2,6-Diaminoheptanedioate (R02735, EC 5.1.1.7). Catalysed by diaminopimelate epimerase: dapF (BSU32170).
meso-2,6-Diaminoheptanedioate <=> L-Lysine. meso-2,6-Diaminoheptanedioate <=> L-Lysine + CO2 (R00451, EC 4.1.1.20). Catalysed by diaminopimelate decarboxylase: lysA (BSU23380).
4-Hydroxy-3-methoxy-benzaldehyde <=> Vanillate. 4-Hydroxy-3-methoxy-benzaldehyde + NAD+ + H2O <=> Vanillate + NADH + H+ (R05699, EC 1.2.1.67). Catalysed by vanillin dehydrogenase: yfmT (BSU07350).
D-Fructose <=> D-Fructose 1-phosphate. Protein N(pi)-phospho-L-histidine + D-Fructose <=> Protein histidine + D-Fructose 1-phosphate (R03232, EC 2.7.1.202). Catalysed by fructose PTS system EIIBC or EIIC component: fruA (BSU14400).
D-Allose 6-phosphate <=> D-Allulose 6-phosphate (R09030, EC 5.3.1.6). Catalysed by ribose 5-phosphate isomerase B: ywlF.
3-Hydroxy-3-(4-methylpent-3-en-1-yl)glutaryl-CoA <=> 7-Methyl-3-oxo-6-octenoyl-CoA. 3-Hydroxy-3-(4-methylpent-3-en-1-yl)glutaryl-CoA <=> 7-Methyl-3-oxo-6-octenoyl-CoA + Acetate (R08090, EC 4.1.3.4). Catalysed by hydroxymethylglutaryl-CoA lyase: yngG (BSU18230).
7-Methyl-3-oxo-6-octenoyl-CoA <=> 5-Methylhex-4-enoyl-CoA + Acetyl-CoA. 7-Methyl-3-oxo-6-octenoyl-CoA + CoA <=> 5-Methylhex-4-enoyl-CoA + Acetyl-CoA (R08091, EC 2.3.1.16). Catalysed by acetyl-CoA acyltransferase: yusK.
5-Methyl-3-oxo-4-hexenoyl-CoA <=> 3-Methylcrotonyl-CoA. 5-Methyl-3-oxo-4-hexenoyl-CoA + CoA <=> 3-Methylcrotonyl-CoA + Acetyl-CoA (R08095, EC 2.3.1.16). Catalysed by acetyl-CoA acyltransferase: yusK.
O-Phospho-L-serine <=> 3-Phosphonooxypyruvate. O-Phospho-L-serine + 2-Oxoglutarate <=> 3-Phosphonooxypyruvate + L-Glutamate (R04173, EC 2.6.1.52). Catalysed by phosphoserine aminotransferase: serC (BSU10020).
2,3,4,5-Tetrahydrodipicolinate <=> (2S,4S)-4-Hydroxy-2,3,4,5-tetrahydrodipicolinate. 2,3,4,5-Tetrahydrodipicolinate + NAD+ + H2O <=> (2S,4S)-4-Hydroxy-2,3,4,5-tetrahydrodipicolinate + NADH + H+ (R04198, EC 1.17.1.8). Catalysed by 4-hydroxy-tetrahydrodipicolinate reductase: dapB (BSU22490).
2,3,4,5-Tetrahydrodipicolinate <=> (2S,4S)-4-Hydroxy-2,3,4,5-tetrahydrodipicolinate. 2,3,4,5-Tetrahydrodipicolinate + NADP+ + H2O <=> (2S,4S)-4-Hydroxy-2,3,4,5-tetrahydrodipicolinate + NADPH + H+ (R04199, EC 1.17.1.8). Catalysed by 4-hydroxy-tetrahydrodipicolinate reductase: dapB.
N-Succinyl-LL-2,6-diaminoheptanedioate <=> N-Succinyl-2-L-amino-6-oxoheptanedioate. N-Succinyl-LL-2,6-diaminoheptanedioate + 2-Oxoglutarate <=> N-Succinyl-2-L-amino-6-oxoheptanedioate + L-Glutamate (R04475, EC 2.6.1.17). Catalysed by acetylornithine/N-succinyldiaminopimelate aminotransferase: argD (BSU11220).
3-Sulfocatechol <=> 2-Hydroxymuconate. 3-Sulfocatechol + Oxygen + H2O <=> 2-Hydroxymuconate + Sulfite (R07795, EC 1.13.11.2). Catalysed by catechol 2,3-dioxygenase: catE.
Parathion <=> Paraoxon. Parathion + [Reduced NADPH---hemoprotein reductase] + Oxygen <=> Paraoxon + [Oxidized NADPH---hemoprotein reductase] + Sulfur + H2O (R05259, EC 1.14.14.1). Catalysed by cytochrome P450 / NADPH-cytochrome P450 reductase: yetO (BSU07250), cypB (BSU27160).
Chloroacetaldehyde <=> Chloroacetic acid. Chloroacetaldehyde + NAD+ + H2O <=> Chloroacetic acid + NADH + H+ (R05286, EC 1.2.1.3). Catalysed by aldehyde dehydrogenase (NAD+): dhaS, ywdH, aldY, aldX.
Chloroacetic acid <=> Glycolate. Chloroacetic acid + H2O <=> Glycolate + Hydrochloric acid (R05287, EC 3.8.1.2). Catalysed by 2-haloacid dehalogenase: yfnB (BSU07330).
trans-3-Chloro-2-propene-1-ol <=> trans-3-Chloroallyl aldehyde. trans-3-Chloro-2-propene-1-ol + NAD+ <=> trans-3-Chloroallyl aldehyde + NADH + H+ (R05233, EC 1.1.1.1). Catalysed by S-(hydroxymethyl)glutathione dehydrogenase / alcohol dehydrogenase: adhB.
trans-3-Chloroallyl aldehyde <=> trans-3-Chloroacrylic acid. trans-3-Chloroallyl aldehyde + H2O <=> trans-3-Chloroacrylic acid + 2 H+ (R05237, EC 1.2.1.3). Catalysed by aldehyde dehydrogenase (NAD+): dhaS, ywdH, aldY, aldX.
cis-3-Chloro-2-propene-1-ol <=> cis-3-Chloroallyl aldehyde. cis-3-Chloro-2-propene-1-ol + NAD+ <=> cis-3-Chloroallyl aldehyde + NADH + H+ (R05234, EC 1.1.1.1). Catalysed by S-(hydroxymethyl)glutathione dehydrogenase / alcohol dehydrogenase: adhB.
cis-3-Chloroallyl aldehyde <=> cis-3-Chloroacrylic acid. cis-3-Chloroallyl aldehyde + H2O <=> cis-3-Chloroacrylic acid + 2 H+ (R05238, EC 1.2.1.3). Catalysed by aldehyde dehydrogenase (NAD+): dhaS, ywdH, aldY, aldX.
3-Vinylcatechol <=> 2-Hydroxy-6-oxoocta-2,4,7-trienoate. 3-Vinylcatechol + Oxygen <=> 2-Hydroxy-6-oxoocta-2,4,7-trienoate (R05404, EC 1.13.11.2). Catalysed by catechol 2,3-dioxygenase: catE.
Benzoylacetyl-CoA <=> Benzoyl-CoA. Benzoylacetyl-CoA + CoA <=> Benzoyl-CoA + Acetyl-CoA (R05506, EC 2.3.1.16). Catalysed by acetyl-CoA acyltransferase: yusK.
4-Chlorocatechol <=> 5-Chloro-2-hydroxymuconic semialdehyde. 4-Chlorocatechol + Oxygen <=> 5-Chloro-2-hydroxymuconic semialdehyde (R05406, EC 1.13.11.2). Catalysed by catechol 2,3-dioxygenase: catE.
D-Mannonate <=> 2-Dehydro-3-deoxy-D-gluconate. D-Mannonate <=> 2-Dehydro-3-deoxy-D-gluconate + H2O (R05606, EC 4.2.1.8). Catalysed by mannonate dehydratase: uxuA (BSU12340).
1-Hydroxymethylnaphthalene <=> 1-Naphthaldehyde. 1-Hydroxymethylnaphthalene + NAD+ <=> 1-Naphthaldehyde + NADH + H+ (R06917, EC 1.1.1.1). Catalysed by S-(hydroxymethyl)glutathione dehydrogenase / alcohol dehydrogenase: adhB.
(2-Naphthyl)methanol <=> 2-Naphthaldehyde. (2-Naphthyl)methanol + NAD+ <=> 2-Naphthaldehyde + NADH + H+ (R06927, EC 1.1.1.1). Catalysed by S-(hydroxymethyl)glutathione dehydrogenase / alcohol dehydrogenase: adhB.
3-Hydroxy-5-oxohexanoate <=> 3-Hydroxy-5-oxohexanoyl-CoA. 3-Hydroxy-5-oxohexanoate + Acetyl-CoA <=> 3-Hydroxy-5-oxohexanoyl-CoA + Acetate (R07832, EC 2.8.3.8). Catalysed by acetate CoA/acetoacetate CoA-transferase alpha subunit: yodS (BSU19730); acetate CoA/acetoacetate CoA-transferase beta subunit: yodR (BSU19720).
1D-chiro-Inositol <=> 1-Keto-D-chiro-inositol. 1D-chiro-Inositol + NAD+ <=> 1-Keto-D-chiro-inositol + NADH + H+ (R09951, EC 1.1.1.369). Catalysed by myo-inositol 2-dehydrogenase / D-chiro-inositol 1-dehydrogenase: yrbE, iolG.
1-Keto-D-chiro-inositol <=> 2,4,6/3,5-Pentahydroxycyclohexanone (R09952, EC 5.3.99.11). Catalysed by 2-keto-myo-inositol isomerase: iolI (BSU39680).
scyllo-Inositol <=> 2,4,6/3,5-Pentahydroxycyclohexanone. scyllo-Inositol + NAD+ <=> 2,4,6/3,5-Pentahydroxycyclohexanone + NADH + H+ (R09953, EC 1.1.1.370). Catalysed by scyllo-inositol 2-dehydrogenase (NAD+): yisS (BSU10850).
scyllo-Inositol <=> 2,4,6/3,5-Pentahydroxycyclohexanone. scyllo-Inositol + NADP+ <=> 2,4,6/3,5-Pentahydroxycyclohexanone + NADPH + H+ (R09954, EC 1.1.1.371, 1.1.1.-). Catalysed by scyllo-inositol 2-dehydrogenase (NADP+): yvaA (BSU33530); scyllo-inositol 2-dehydrogenase (NADP+): yulF (BSU31170).
Methanesulfonic acid <=> Sulfite. Methanesulfonic acid + Reduced FMN + Oxygen <=> FMN + Sulfite + H2O + Formaldehyde (R10206, EC 1.14.14.34, 1.14.14.5). Catalysed by alkanesulfonate monooxygenase: ssuD (BSU08860).
3,24-Dioxocholest-4-en-26-oyl-CoA <=> 3-Oxochol-4-en-24-oyl-CoA. 3,24-Dioxocholest-4-en-26-oyl-CoA + CoA <=> 3-Oxochol-4-en-24-oyl-CoA + Propanoyl-CoA (R13467, EC 2.3.1.16). Catalysed by acetyl-CoA acyltransferase: yusK.
3,22-Dioxochol-4-en-24-oyl-CoA <=> 3-Oxopregnene-20-carboxyl-CoA. 3,22-Dioxochol-4-en-24-oyl-CoA + CoA <=> 3-Oxopregnene-20-carboxyl-CoA + Acetyl-CoA (R13471, EC 2.3.1.16). Catalysed by acetyl-CoA acyltransferase: yusK.
3-[(3aS,4S,5R,7aS)-5-Hydroxy-7a-methyl-1-oxooctahydro-1H-inden-4-yl]-3-oxopropanoyl-CoA <=> (3aS,4S,5R,7aS)-5-Hydroxy-7a-methyl-1-oxooctahydro-1H-indene-4-carboxyl-CoA + Acetyl-CoA. 3-[(3aS,4S,5R,7aS)-5-Hydroxy-7a-methyl-1-oxooctahydro-1H-inden-4-yl]-3-oxopropanoyl-CoA + CoA <=> (3aS,4S,5R,7aS)-5-Hydroxy-7a-methyl-1-oxooctahydro-1H-indene-4-carboxyl-CoA + Acetyl-CoA (R13479, EC 2.3.1.16). Catalysed by acetyl-CoA acyltransferase: yusK.
9-Carboxy-6-methyl-3,7-dioxononanoyl-CoA <=> 7-Carboxy-4-methyl-5-oxoheptanoyl-CoA. 9-Carboxy-6-methyl-3,7-dioxononanoyl-CoA + CoA <=> 7-Carboxy-4-methyl-5-oxoheptanoyl-CoA + Acetyl-CoA (R13483, EC 2.3.1.16). Catalysed by acetyl-CoA acyltransferase: yusK.

## Other genes on the map
kduI (BSU22130): 5-keto-4-deoxyuronate isomerase [K01815; EC 5.3.1.17]

## Modules complete in this genome
Formaldehyde assimilation, ribulose monophosphate pathway (M00345)
Pentose phosphate pathway (Pentose phosphate cycle) (M00004)
Pentose phosphate pathway, oxidative phase, glucose-6P => ribulose-5P (M00006)
Pentose phosphate pathway, non-oxidative phase, fructose-6P => ribose-5P (M00007)
Assimilatory sulfate reduction, sulfate => H2S (M00176)
Assimilatory nitrate reduction, nitrate => ammonia (M00531)
Galacturonate degradation, bacteria, galacturonate => pyruvate + glyceraldehyde-3P (M00631)
Phosphate acetyltransferase-acetate kinase pathway, acetyl-CoA => acetate (M00579)
Methylcitrate cycle (M00982)

## Related pathways
Glycolysis / Gluconeogenesis; Citrate cycle (TCA cycle); Pentose phosphate pathway; Fructose and mannose metabolism; Ascorbate and aldarate metabolism; Purine metabolism; Glycine, serine and threonine metabolism; Lysine biosynthesis; Lysine degradation; Tyrosine metabolism; Phenylalanine metabolism; Chlorocyclohexane and chlorobenzene degradation; Benzoate degradation; Inositol phosphate metabolism; Pyruvate metabolism; Xylene degradation; Chloroalkane and chloroalkene degradation; Naphthalene degradation; Aminobenzoate degradation; Glyoxylate and dicarboxylate metabolism; Methane metabolism; Vitamin B6 metabolism; Nicotinate and nicotinamide metabolism; Pinene, camphor and geraniol degradation; Nitrogen metabolism; Sulfur metabolism
